1410621.0 (lanl/friendlyNets): Reactions with no subsystem (part 2 of 2)
Organism: Lachnospiraceae bacterium AD3010
235 reactions and 201 genes.

117. guanylate kinase (GMP:dATP) (rxn09562_c0)
   H+ + dATP + GMP ⇌ GDP + dADP  (cytosol)
   Genes: MCX4270222.1

118. isohexadecanoyl-phosphatidylserine decarboxylase (rxn10237_c0), EC 4.1.1.65
   Diisohexadecanoylphosphatidylserine + 2 H+ → Diisohexadecanoylphosphatidylethanolamine + CO2  (cytosol)
   Genes: MCX4268668.1

119. RNA transcription (rxn13784_c0)
   → RNA transcription  (cytosol)
   Genes: (MCX4269978.1 or MCX4269979.1) and MCX4268178.1 and MCX4269509.1 and (MCX4270021.1 or MCX4269946.1) and MCX4267345.1 and (MCX4269978.1 or MCX4269979.1) and MCX4269129.1

120. murein D,D-carboxypeptidase (murein5p4p) (periplasm) (rxn08893_c0), EC 3.4.16.4
   two linked disacharide pentapeptide and tetrapeptide murein units (uncrosslinked, middle of chain) + H2O ⇌ D-Alanine + two linked disacharide tetrapeptide murein units (uncrosslinked, middle of chain)  (cytosol)
   Genes: MCX4268214.1 or MCX4267431.1 or MCX4267874.1 or MCX4268154.1 or MCX4269574.1 or MCX4269474.1

121. murein D,D-carboxypeptidase (murein5px4p) (periplasm) (rxn08890_c0), EC 3.4.16.4
   two disacharide linked murein units, pentapeptide crosslinked tetrapeptide (A2pm->D-ala) (middle of chain) + H2O ⇌ D-Alanine + two disacharide linked murein units, tetrapeptide corsslinked tetrapeptide (A2pm->D-ala) (middle of chain)  (cytosol)
   Genes: MCX4268214.1 or MCX4267431.1 or MCX4267874.1 or MCX4268154.1 or MCX4269574.1 or MCX4269474.1

122. D-alanine-poly(phosphoribitol) ligase (rxn10191_c0), EC 6.1.1.13
   45 ATP + 45 D-Alanine + Prenol-45n teichoic acid → 45 PPi + 45 AMP + 90 H+ + Prenol-45n teichoic acid-alanine substituted  (cytosol)

123. stearoyl-lipoteichoic acid synthesis (n=24), unlinked, D-alanine substituted (rxn10318_c0)
   24 ATP + 24 D-Alanine + Stearoyllipoteichoic acid (n=24), linked, unsubstituted → 24 PPi + 24 AMP + 48 H+ + Stearoyllipoteichoic acid (n=24), linked, D-alanine substituted  (cytosol)

124. murein D,D-endopeptidase (murein4px4p) (periplasm) (rxn08895_c0)
   two disacharide linked murein units, tetrapeptide corsslinked tetrapeptide (A2pm->D-ala) (middle of chain) + H2O ⇌ two linked disacharide tetrapeptide murein units (uncrosslinked, middle of chain)  (cytosol)
   Genes: MCX4268214.1 or MCX4267431.1 or MCX4267874.1 or MCX4268154.1 or MCX4269574.1 or MCX4269474.1

125. 3-hydroxyacyl-[acyl-carrier-protein] dehydratase (n-C18:1) (rxn07980_c0), EC 4.2.1.61
   (R)-3-hydroxy-cis-vacc-11-enoyl-[acyl-carrier protein] ⇌ trans-3-cis-11-vacceoyl-[acyl-carrier protein] + H2O  (cytosol)
   Genes: MCX4268300.1 or MCX4268304.1 or MCX4269682.1

126. CDP-diacylglycerol synthetase (n-C12:0) (rxn08306_c0), EC 2.7.7.41
   1,2-didodecanoyl-sn-glycerol 3-phosphate + CTP → CDP-1,2-didodecanoylglycerol + PPi + H+  (cytosol)
   Genes: MCX4269400.1

127. 7-methyl-3-oxo-octanoyl-ACP:NADP+ oxidoreductase (rxn05389_c0), EC 1.1.1.0
   7-methyl-3-oxo-octanoyl-ACP + NADPH + H+ ⇌ NADP + 7-methyl-3-hydroxy-octanoyl-ACP  (cytosol)
   Genes: MCX4270073.1 or MCX4268311.1 or MCX4268308.1

128. 7-methyl-3-hydroxy-octanoyl-ACP hydro-lyase (rxn05390_c0), EC 4.2.1.0
   7-methyl-3-hydroxy-octanoyl-ACP ⇌ 7-methyl-trans-oct-2-enoyl-ACP + H2O  (cytosol)
   Genes: MCX4268300.1 or MCX4268304.1 or MCX4269682.1

129. aminopeptidase (rxn12643_c0), EC 3.4.13.18
   Ala-Leu + H2O → L-Alanine + L-Leucine  (cytosol)
   Genes: MCX4268459.1 or MCX4267338.1

130. isotetradecanoyl-lipoteichoic acid synthesis (n=24), linked, unsubstituted (rxn10294_c0), EC 2.7.8.12
   Diglucosyl-1,2 diisotetradecanoylglycerol + 24 CDPglycerol ⇌ Isotetradecanoyllipoteichoic acid (n=24), linked, unsubstituted + 24 CMP + 24 H+  (cytosol)
   Genes: MCX4267487.1

131. Phosphatidylserine decarboxylase (n-C12:0) (rxn09197_c0), EC 4.1.1.65
   phosphatidylserine didodecanoyl + 2 H+ → phosphatidylethanolamine didodecanoyl + CO2  (cytosol)
   Genes: MCX4268668.1

132. FACOAL170(anteiso) (rxn05251_c0), EC 6.2.1.3
   fa12 + ATP + CoA → fa12coa + PPi + AMP  (cytosol)
   Genes: MCX4267522.1 or MCX4267972.1 or MCX4268298.1 or MCX4270064.1

133. Protein biosynthesis (rxn13782_c0)
   → Protein biosynthesis  (cytosol)
   Genes: (MCX4270437.1 and MCX4269643.1 and MCX4269292.1 and MCX4270523.1 and MCX4267184.1 and MCX4267319.1 and MCX4267841.1 and MCX4267334.1 and MCX4267332.1 and MCX4267382.1 and MCX4268252.1 and MCX4267329.1 and MCX4269751.1 and (MCX4270082.1 or MCX4267151.1) and MCX4267342.1 and MCX4269622.1 and (MCX4270438.1 or MCX4270149.1) and MCX4267323.1 and MCX4269512.1 and MCX4269750.1 and (MCX4270621.1 or MCX4267320.1) and MCX4267315.1 and MCX4270151.1 and MCX4269621.1 and MCX4267316.1 and MCX4269730.1 and MCX4269319.1 and MCX4268800.1 and MCX4267326.1 and MCX4270152.1 and MCX4268179.1 and MCX4268869.1 and MCX4269754.1 and MCX4267318.1 and MCX4270150.1 and MCX4267328.1 and MCX4270307.1 and MCX4267335.1 and MCX4268418.1 and MCX4267317.1 and MCX4270095.1 and MCX4267292.1 and MCX4268253.1 and MCX4267322.1 and MCX4269115.1 and MCX4268267.1 and MCX4267325.1 and MCX4268403.1 and MCX4267296.1 and MCX4267331.1 and MCX4269250.1 and MCX4267330.1 and MCX4267341.1 and MCX4267776.1 and MCX4268538.1 and MCX4268051.1 and MCX4267333.1 and MCX4267346.1 and MCX4267344.1 and MCX4267045.1 and MCX4268984.1 and MCX4267648.1 and MCX4267777.1 and MCX4268537.1 and MCX4267343.1 and (MCX4270622.1 or MCX4267321.1) and MCX4267956.1 and MCX4267324.1 and MCX4267839.1 and MCX4267327.1) or MCX4267185.1 or MCX4267365.1 or MCX4267295.1

134. 14-methyl-3-oxo-pentadecanoyl-ACP:NADP+ oxidoreductase (rxn05430_c0), EC 1.1.1.0
   14-methyl-3-oxo-pentadecanoyl-ACP + NADPH + H+ ⇌ 14-methyl-3-hydroxy-pentadecanoyl-ACP + NADP  (cytosol)
   Genes: MCX4270073.1 or MCX4268311.1 or MCX4268308.1

135. anteisopentadecanoyl-phosphatidylserine decarboxylase (rxn10236_c0), EC 4.1.1.65
   Dianteisopentadecanoylphosphatidylserine + 2 H+ → Dianteisopentadecanoylphosphatidylethanolamine + CO2  (cytosol)
   Genes: MCX4268668.1

136. dTDP-6-deoxy-L-mannose:NADP+ 4-oxidoreductase (rxn03269_c0), EC 1.1.1.133
   GDP-L-rhamnose + NADP ⇌ GDP-4-oxo-L-rhamnose + NADPH + H+  (cytosol)
   Genes: MCX4267479.1 or MCX4268755.1

137. 6-methyl-3-oxo-octanoyl-ACP:NADP+ oxidoreductase (rxn05364_c0), EC 1.1.1.0
   6-methyl-3-oxo-octanoyl-ACP + NADPH + H+ ⇌ NADP + 6-methyl-3-hydroxy-octanoyl-ACP  (cytosol)
   Genes: MCX4270073.1 or MCX4268311.1 or MCX4268308.1

138. 6-methyl-3-hydroxy-octanoyl-ACP hydro-lyase (rxn05365_c0), EC 4.2.1.0
   6-methyl-3-hydroxy-octanoyl-ACP ⇌ 6-methyl-trans-oct-2-enoyl-ACP + H2O  (cytosol)
   Genes: MCX4268300.1 or MCX4268304.1 or MCX4269682.1

139. Phosphatidylserine decarboxylase (n-C16:1) (rxn09201_c0), EC 4.1.1.65
   phosphatidylserine dihexadec-9-enoyl + 2 H+ → phosphatidylethanolamine dihexadec-9enoyl + CO2  (cytosol)
   Genes: MCX4268668.1

140. CDP-diacylglycerol synthetase (n-C16:1) (rxn08310_c0), EC 2.7.7.41
   1,2-dihexadec-9-enoyl-sn-glycerol 3-phosphate + CTP → CDP-1,2-dihexadec-9-enoylglycerol + PPi + H+  (cytosol)
   Genes: MCX4269400.1

141. anteisopentadecanoyl-phosphatidate cytidylyltransferase (rxn10224_c0), EC 2.7.7.41
   1,2-dianteisopentadecanoyl-sn-glycerol 3-phosphate + CTP → PPi + H+ + CDP-1,2-dianteisopentadecanoylglycerol  (cytosol)
   Genes: MCX4269400.1

142. N-Acetyl-D-glucosamine(anhydrous)N-Acetylmuramyl-tripeptide amidase (rxn08073_c0)
   N-Acetyl-D-glucosamine(anhydrous)N-Acetylmuramyl-tripeptide + H2O ⇌ L-alanine-D-glutamate-meso-2,6-diaminoheptanedioate + N-Acetyl-D-glucosamine(anhydrous)N-Acetylmuramic acid  (cytosol)
   Genes: MCX4268626.1 or MCX4269094.1 or MCX4268652.1 or MCX4268532.1 or MCX4267570.1

143. anhydrous-N-Acetylmuramyl-tripeptide amidase (rxn08123_c0)
   1,6-anhydrous-N-Acetylmuramyl-tripeptide + H2O ⇌ 1,6-anhydrous-N-Acetylmuramate + L-alanine-D-glutamate-meso-2,6-diaminoheptanedioate  (cytosol)
   Genes: MCX4268626.1 or MCX4269094.1 or MCX4268652.1 or MCX4268532.1 or MCX4267570.1

144. anhydrous-N-Acetylmuramyl-tetrapeptide amidase (rxn08124_c0)
   1,6-anhydrous-N-Acetylmuramyl-tetrapeptide + H2O ⇌ L-alanine-D-glutamate-meso-2,6-diaminoheptanedioate-D-alanine + 1,6-anhydrous-N-Acetylmuramate  (cytosol)
   Genes: MCX4268626.1 or MCX4269094.1 or MCX4268652.1 or MCX4268532.1 or MCX4267570.1

145. N-Acetyl-D-glucosamine(anhydrous)N-Acetylmuramyl-tetrapeptide amidase (rxn08076_c0)
   N-Acetyl-D-glucosamine(anhydrous)N-Acetylmuramyl-tetrapeptide + H2O ⇌ L-alanine-D-glutamate-meso-2,6-diaminoheptanedioate-D-alanine + N-Acetyl-D-glucosamine(anhydrous)N-Acetylmuramic acid  (cytosol)
   Genes: MCX4268626.1 or MCX4269094.1 or MCX4268652.1 or MCX4268532.1 or MCX4267570.1

146. 12-methyl-3-oxo-tetra-decanoyl-ACP:NADP+ oxidoreductase (rxn05376_c0), EC 1.1.1.0
   12-methyl-3-oxo-tetra-decanoyl-ACP + NADPH + H+ ⇌ NADP + 12-methyl-3-hydroxy-tetra-decanoyl-ACP  (cytosol)
   Genes: MCX4270073.1 or MCX4268311.1 or MCX4268308.1

147. 12-methyl-3-hydroxy-tetra-decanoyl-ACP hydro-lyase (rxn05377_c0), EC 4.2.1.0
   12-methyl-3-hydroxy-tetra-decanoyl-ACP ⇌ 12-methyl-trans-tetra-dec-2-enoyl-ACP + H2O  (cytosol)
   Genes: MCX4268300.1 or MCX4268304.1 or MCX4269682.1

148. Lysophospholipase L2 (2-acylglycerophosphoglycerol, n-C14:1) (rxn08847_c0), EC 3.1.1.5
   2-Acyl-sn-glycero-3-phosphoglycerol tetradec-7-enoyl + H2O → H+ + Glycerophosphoglycerol + tetradecenoate  (cytosol)
   Genes: MCX4268837.1

149. 14-methyl-3-oxo-hexa-decanoyl-ACP:NADP+ oxidoreductase (rxn05380_c0), EC 1.1.1.0
   14-methyl-3-oxo-hexa-decanoyl-ACP + NADPH + H+ ⇌ 14-methyl-3-hydroxy-hexa-decanoyl-ACP + NADP  (cytosol)
   Genes: MCX4270073.1 or MCX4268311.1 or MCX4268308.1

150. 1-Deoxy-D-xylulose kinase (rxn08380_c0), EC 2.7.1.-
   1-Deoxy-D-xylulose + ATP → ADP + H+ + 1-deoxy-D-xylulose5-phosphate  (cytosol)
   Genes: MCX4267747.1

151. 11-methyl-3-oxo-dodecanoyl-ACP:NADP+ oxidoreductase (rxn05397_c0), EC 1.1.1.0
   11-methyl-3-oxo-dodecanoyl-ACP + NADPH + H+ ⇌ 11-methyl-3-hydroxy-dodecanoyl-ACP + NADP  (cytosol)
   Genes: MCX4270073.1 or MCX4268311.1 or MCX4268308.1

152. isopentadecanoyl-phosphatidylserine decarboxylase (rxn10235_c0), EC 4.1.1.65
   Diisopentadecanoylphosphatidylserine + 2 H+ → Diisopentadecanoylphosphatidylethanolamine + CO2  (cytosol)
   Genes: MCX4268668.1

153. 15-methyl-3-oxo-hexa-decanoyl-ACP:NADP+ oxidoreductase (rxn05405_c0), EC 1.1.1.0
   15-methyl-3-oxo-hexa-decanoyl-ACP + NADPH + H+ ⇌ 15-methyl-3-hydroxy-hexa-decanoyl-ACP + NADP  (cytosol)
   Genes: MCX4270073.1 or MCX4268311.1 or MCX4268308.1

154. ATP:D-fructose 6-phosphotransferase (rxn00547_c0), EC 2.7.1.1, 2.7.1.4
   D-Fructose + ATP → ADP + H+ + D-fructose-6-phosphate  (cytosol)
   Genes: MCX4267197.1

155. D-mannose-6-phosphate aldose-ketose-isomerase (rxn00559_c0), EC 5.3.1.8
   D-mannose-6-phosphate ⇌ D-fructose-6-phosphate  (cytosol)
   Genes: MCX4268124.1 or MCX4269789.1

156. D-glucose-6-phosphate aldose-ketose-isomerase (rxn00558_c0), EC 5.3.1.9
   D-glucose-6-phosphate ⇌ D-fructose-6-phosphate  (cytosol)
   Genes: MCX4267718.1

157. Arbutin 6-phosphate glucohydrolase (rxn08025_c0), EC 3.2.1.86
   H2O + Arbutin-6P ⇌ D-glucose-6-phosphate + Quinol  (cytosol)
   Genes: MCX4267593.1 or MCX4267838.1 or MCX4270158.1 or MCX4269603.1

158. 1-octadec-7-enoyl-sn-glycerol 3-phosphate O-acyltransferase (n-C18:1) (rxn08089_c0), EC 2.3.1.51
   Octadecenoyl-ACP + H+ + 1-octadec-11-enoyl-sn-glycerol 3-phosphate → 1,2-dioctadec-11-enoyl-sn-glycerol 3-phosphate + ACP  (cytosol)
   Genes: MCX4269497.1

159. CDP-diacylglycerol synthetase (n-C18:1) (rxn08312_c0), EC 2.7.7.41
   CTP + 1,2-dioctadec-11-enoyl-sn-glycerol 3-phosphate → PPi + H+ + CDP-1,2-dioctadec-11-enoylglycerol  (cytosol)
   Genes: MCX4269400.1

160. 6-phospho-beta-glucosidase (rxn09992_c0)
   H2O + Salicin-6P → D-glucose-6-phosphate + Saligenin  (cytosol)
   Genes: MCX4267593.1 or MCX4267838.1 or MCX4270158.1 or MCX4269603.1

161. anteisoheptadecanoyl-phosphatidate cytidylyltransferase (rxn10221_c0), EC 2.7.7.41
   1,2-dianteisoheptadecanoyl-sn-glycerol 3-phosphate + CTP → CDP-1,2-dianteisoheptadecanoylglycerol + PPi + H+  (cytosol)
   Genes: MCX4269400.1

162. 3-hydroxyacyl-[acyl-carrier-protein] dehydratase (n-C18:0) (rxn07979_c0), EC 4.2.1.61
   R-3-Hydroxyoctadecanoyl-acyl-carrierprotein- ⇌ trans-octadec-2-enoyl-[acyl-carrier protein] + H2O  (cytosol)
   Genes: MCX4268300.1 or MCX4268304.1 or MCX4269682.1

163. Phosphatidylserine decarboxylase (n-C16:0) (rxn09200_c0), EC 4.1.1.65
   phosphatidylserine dihexadecanoyl + 2 H+ → phosphatidylethanolamine dihexadecanoyl + CO2  (cytosol)
   Genes: MCX4268668.1

164. 3-Oxooctodecanoyl-ACP:malonyl-[acyl-carrier-protein] C-acyltransferase (decarboxylating) (rxn05460_c0), EC 2.3.1.0
   hexadecanoyl-acp + Malonyl-acyl-carrierprotein- → CO2 + ACP + 3-Oxooctodecanoyl-ACP  (cytosol)
   Genes: MCX4269684.1

165. 3-Hydroxyoctodecanoyl-ACP:NADP+ oxidoreductase (rxn05461_c0), EC 1.1.1.0
   3-Oxooctodecanoyl-ACP + NADPH + H+ ⇌ 3-Hydroxyoctodecanoyl-ACP + NADP  (cytosol)
   Genes: MCX4269685.1 or MCX4267575.1 or MCX4270073.1 or MCX4268311.1 or MCX4268308.1

166. trans-Octodec-2-enoyl-ACP hydro-lyase (rxn05462_c0), EC 4.2.1.0
   3-Hydroxyoctodecanoyl-ACP ⇌ trans-Octodec-2-enoyl-ACP + H2O  (cytosol)
   Genes: MCX4268300.1 or MCX4268304.1 or MCX4269682.1

167. anteisopentadecanoyl-lipoteichoic acid synthesis (n=24), linked, unsubstituted (rxn10296_c0), EC 2.7.8.12
   Diglucosyl-1,2 dianteisopentadecanoylglycerol + 24 CDPglycerol ⇌ Anteisopentadecanoyllipoteichoic acid (n=24), linked, unsubstituted + 24 CMP + 24 H+  (cytosol)
   Genes: MCX4267487.1

168. 9-methyl-3-oxo-decanoyl-ACP:NADP+ oxidoreductase (rxn05393_c0), EC 1.1.1.0
   9-methyl-3-oxo-decanoyl-ACP + NADPH + H+ ⇌ 9-methyl-3-hydroxy-decanoyl-ACP + NADP  (cytosol)
   Genes: MCX4270073.1 or MCX4268311.1 or MCX4268308.1

169. 9-methyl-3-hydroxy-decanoyl-ACP hydro-lyase (rxn05394_c0), EC 4.2.1.0
   9-methyl-3-hydroxy-decanoyl-ACP ⇌ 9-methyl-trans-dec-2-enoyl-ACP + H2O  (cytosol)
   Genes: MCX4268300.1 or MCX4268304.1 or MCX4269682.1

170. anteisoheptadecanoyl-lipoteichoic acid synthesis (n=24), linked, unsubstituted (rxn10293_c0), EC 2.7.8.12
   Diglucosyl-1,2 dianteisoheptadecanoylglycerol + 24 CDPglycerol ⇌ Anteisoheptadecanoyllipoteichoic acid (n=24), linked, unsubstituted + 24 CMP + 24 H+  (cytosol)
   Genes: MCX4267487.1

171. Lysophospholipase L2 (2-acylglycerophosphoethanolamine, n-C14:1) (rxn08840_c0), EC 3.1.1.5
   2-Acyl-sn-glycero-3-phosphoethanolamine tetradec-7-enoyl + H2O → H+ + Glycerophosphoethanolamine + tetradecenoate  (cytosol)
   Genes: MCX4268837.1

172. isotetradecanoyl-phosphatidylserine decarboxylase (rxn10234_c0), EC 4.1.1.65
   Diisotetradecanoylphosphatidylserine + 2 H+ → Diisotetradecanoylphosphatidylethanolamine + CO2  (cytosol)
   Genes: MCX4268668.1

173. FACOAL140(ISO) (rxn05247_c0), EC 6.2.1.3
   fa1 + ATP + CoA → fa1coa + PPi + AMP  (cytosol)
   Genes: MCX4267522.1 or MCX4267972.1 or MCX4268298.1 or MCX4270064.1

174. CDP-diacylglycerol synthetase (n-C16:0) (rxn08309_c0), EC 2.7.7.41
   1,2-dihexadecanoyl-sn-glycerol 3-phosphate + CTP → PPi + H+ + CDP-1,2-dihexadecanoylglycerol  (cytosol)
   Genes: MCX4269400.1

175. PPTT (rxn03892_c0), EC 2.5.1.-, 2.5.1.33
   Isopentenyldiphosphate + pendp → PPi + H+ + all-trans-Hexaprenyl diphosphate  (cytosol)
   Genes: MCX4268059.1

176. trans-hexaprenyltranstransferase (rxn03891_c0), EC 2.5.1.-, 2.5.1.30
   Isopentenyldiphosphate + all-trans-Hexaprenyl diphosphate → all-trans-Heptaprenyl diphosphate + PPi + H+  (cytosol)
   Genes: MCX4268059.1

177. rxn12008 (rxn12008_c0), EC 2.5.1.-
   Isopentenyldiphosphate + all-trans-Heptaprenyl diphosphate → Farnesylfarnesylgeraniol + PPi + H+  (cytosol)

178. Glycerone phosphate phosphohydrolase (alkaline optimum) (rxn00743_c0), EC 3.1.3.1, 3.1.3.2
   H2O + Glycerone-phosphate → Phosphate + Glycerone  (cytosol)
   Genes: MCX4268763.1

179. FACOAL170(ISO) (rxn05252_c0), EC 6.2.1.3
   fa11 + ATP + CoA → fa11coa + PPi + AMP  (cytosol)
   Genes: MCX4267522.1 or MCX4267972.1 or MCX4268298.1 or MCX4270064.1

180. isopentadecanoyl-lipoteichoic acid synthesis (n=24), linked, unsubstituted (rxn10295_c0), EC 2.7.8.12
   Diglucosyl-1,2 diisopentadecanoylglycerol + 24 CDPglycerol ⇌ Isopentadecanoyllipoteichoic acid (n=24), linked, unsubstituted + 24 CMP + 24 H+  (cytosol)
   Genes: MCX4267487.1

181. anteisoheptadecanoyl-phosphatidylserine decarboxylase (rxn10233_c0), EC 4.1.1.65
   Dianteisoheptadecanoylphosphatidylserine + 2 H+ → Dianteisoheptadecanoylphosphatidylethanolamine + CO2  (cytosol)
   Genes: MCX4268668.1

182. Lysophospholipase L1 (2-acylglycerophosphoethanolamine, n-C18:0) (periplasm) (rxn08808_c0), EC 3.1.1.5
   H2O + H+ + L-2-Lysophosphatidylethanolamine → Glycerophosphoethanolamine + ocdca  (cytosol)
   Genes: MCX4268837.1

183. FACOAL150(ISO) (rxn05249_c0), EC 6.2.1.3
   fa3 + ATP + CoA → fa3coa + PPi + AMP  (cytosol)
   Genes: MCX4267522.1 or MCX4267972.1 or MCX4268298.1 or MCX4270064.1

184. isopentadecanoyl-phosphatidate cytidylyltransferase (rxn10223_c0), EC 2.7.7.41
   1,2-diisopentadecanoyl-sn-glycerol 3-phosphate + CTP → PPi + H+ + CDP-1,2-diisopentadecanoylglycerol  (cytosol)
   Genes: MCX4269400.1

185. Phosphatidylserine decarboxylase (n-C14:1) (rxn09199_c0), EC 4.1.1.65
   phosphatidylserine ditetradec-7-enoyl + 2 H+ → phosphatidylethanolamine ditetradec-7-enoyl + CO2  (cytosol)
   Genes: MCX4268668.1

186. Lysophospholipase L2 (2-acylglycerophosphotidate, n-C14:1) (rxn08819_c0), EC 3.1.1.5
   2-tetradec-7-enoyl-sn-glycerol 3-phosphate + H2O → 2 H+ + Glycerol-3-phosphate + tetradecenoate  (cytosol)
   Genes: MCX4268837.1

187. murein D,D-endopeptidase (murein4px4px4p) (periplasm) (rxn08898_c0)
   three disacharide linked murein units (tetrapeptide crosslinked tetrapeptide (A2pm->D-ala) & tetrapeptide corsslinked tetrapeptide (A2pm->D-ala)) (middle of chain) + H2O ⇌ three disacharide linked murein units (tetrapeptide crosslinked tetrapeptide (A2pm->D-ala), one uncrosslinked tetrapaptide) (middle of chain)  (cytosol)
   Genes: MCX4268214.1 or MCX4267431.1 or MCX4267874.1 or MCX4268154.1 or MCX4269574.1 or MCX4269474.1

188. 6-methyl-3-oxo-heptanoyl-ACP:NADP+ oxidoreductase (rxn05414_c0), EC 1.1.1.0
   6-methyl-3-oxo-heptanoyl-ACP + NADPH + H+ ⇌ 6-methyl-3-hydroxy-heptanoyl-ACP + NADP  (cytosol)
   Genes: MCX4270073.1 or MCX4268311.1 or MCX4268308.1

189. 6-phospho-beta-D-glucosyl-(1->4)-D-glucose 6-phosphoglucohydrolase (rxn00608_c0), EC 3.2.1.86
   cellobiose 6-phoshate + H2O → D-Glucose + D-glucose-6-phosphate  (cytosol)
   Genes: MCX4267593.1 or MCX4267838.1 or MCX4270158.1 or MCX4269603.1

190. myristoyl-lipoteichoic acid synthesis (n=24), linked, unsubstituted (rxn10290_c0), EC 2.7.8.12
   Diglucosyl-1,2 dimyristoylglycerol + 24 CDPglycerol ⇌ Myristoyllipoteichoic acid (n=24), linked, unsubstituted + 24 CMP + 24 H+  (cytosol)
   Genes: MCX4267487.1

191. Undecaprenyl-diphospho-N-acetylmuramoyl-(N-acetylglucosamine)- (rxn03409_c0), EC 6.3.1.2
   ATP + NH3 + Undecaprenyl-diphospho-N-acetylmuramoyl--N-acetylglucosamine-L-ala-D-glu-meso-2-6-diaminopimeloyl-D-ala-D-ala → Undecaprenyl-diphospho-N-acetylmuramoyl-(N-acetylglucosamine)-L-alanyl-D-glutaminyl-meso-2,6-diaminopimeloyl-D-alanyl-D-alanine + ADP + Phosphate + H+  (cytosol)
   Genes: MCX4268760.1

192. Phosphatidylserine decarboxylase (n-C18:1) (rxn09203_c0), EC 4.1.1.65
   phosphatidylserine dioctadec-11-enoyl + 2 H+ → phosphatidylethanolamine dioctadec-11-enoyl + CO2  (cytosol)
   Genes: MCX4268668.1

193. CDP-glycerol:poly(glycerophosphate) glycerophosphotransferase (rxn10192_c0), EC 2.7.8.12
   N-Acetyl-beta-D-mannosaminyl-1,4-N-acetyl-D- glucosaminyldiphosphoundecaprenol + 45 CDPglycerol ⇌ 45 CMP + 45 H+ + Prenol-45n teichoic acid  (cytosol)
   Genes: MCX4267487.1

194. Poly(glycerol-phosphate) alpha-glucosyltransferase (rxn10193_c0), EC 2.4.1.52
   45 UDP-glucose + Prenol-45n teichoic acid → 45 UDP + Prenol-45n teichoic acid-glucose substituted  (cytosol)

195. adenylate kinase (Inorganic triphosphate) (rxn10052_c0)
   Triphosphate + AMP ⇌ ADP + PPi  (cytosol)
   Genes: MCX4267337.1

196. isoheptadecanoyl-phosphatidylserine decarboxylase (rxn10232_c0), EC 4.1.1.65
   Diisoheptadecanoylphosphatidylserine + 2 H+ → Diisoheptadecanoylphosphatidylethanolamine + CO2  (cytosol)
   Genes: MCX4268668.1

197. Maltodextrin phosphorylase (maltohexaose) (rxn08942_c0)
   Phosphate + Maltohexaose ⇌ Glucose-1-phosphate + Maltopentaose  (cytosol)
   Genes: MCX4270305.1

198. Maltodextrin phosphorylase (maltopentaose) (rxn08941_c0)
   Maltopentaose + Phosphate ⇌ Glucose-1-phosphate + Maltotetraose  (cytosol)
   Genes: MCX4270305.1

199. 1,4-alpha-glucan-branching enzyme (rxn05740_c0)
   Phosphate + Glycogen ⇌ Glucose-1-phosphate + glycogen(n-1)  (cytosol)
   Genes: MCX4270305.1

200. glycogen synthase (ADPGlc) (rxn08615_c0), EC 2.4.1.21
   glycogen(n-1) + ADPglucose ⇌ Glycogen + ADP  (cytosol)
   Genes: MCX4269182.1

201. 3-hydroxyacyl-[acyl-carrier-protein] dehydratase (n-C14:1) (rxn07977_c0), EC 4.2.1.61
   (R)-3-hydroxy-cis-myristol-7-eoyl-[acyl-carrier protein] ⇌ trans-3-cis-7-myristoleoyl-[acyl-carrier protein] + H2O  (cytosol)
   Genes: MCX4268300.1 or MCX4268304.1 or MCX4269682.1

202. 8-methyl-3-oxo-decanoyl-ACP:NADP+ oxidoreductase (rxn05368_c0), EC 1.1.1.0
   8-methyl-3-oxo-decanoyl-ACP + NADPH + H+ ⇌ 8-methyl-3-hydroxy-decanoyl-ACP + NADP  (cytosol)
   Genes: MCX4270073.1 or MCX4268311.1 or MCX4268308.1

203. palmitoyl-lipoteichoic acid synthesis (n=24), linked, unsubstituted (rxn10289_c0), EC 2.7.8.12
   Diglucosyl-1,2 dipalmitoylglycerol + 24 CDPglycerol ⇌ Palmitoyllipoteichoic acid (n=24), linked, unsubstituted + 24 CMP + 24 H+  (cytosol)
   Genes: MCX4267487.1

204. Acetamide amidohydrolase (rxn00231_c0), EC 3.5.1.4
   Acetamide + H2O → NH3 + Acetate  (cytosol)
   Genes: MCX4270041.1

205. 4-methyl-3-oxo-hexanoyl-ACP:NADP+ oxidoreductase (rxn05360_c0), EC 1.1.1.0
   4-methyl-3-oxo-hexanoyl-ACP + NADPH + H+ ⇌ 4-methyl-3-hydroxy-hexanoyl-ACP + NADP  (cytosol)
   Genes: MCX4270073.1 or MCX4268311.1 or MCX4268308.1

206. Cystathionine L-homocysteine-lyase (deaminating) (rxn00950_c0), EC 4.4.1.8
   Cystathionine + H2O → NH3 + Pyruvate + Homocysteine  (cytosol)
   Genes: MCX4270296.1

207. 4-amino-2-methyl-5-phosphomethylpyrimidine synthetase (rxn08131_c0)
   H2O + NAD + AIR ⇌ NADH + 2 Formate + 4 H+ + 4-Amino-5-phosphomethyl-2-methylpyrimidine  (cytosol)
   Genes: MCX4270489.1

208. isoheptadecanoyl-phosphatidate cytidylyltransferase (rxn10220_c0), EC 2.7.7.41
   1,2-diisoheptadecanoyl-sn-glycerol 3-phosphate + CTP → PPi + H+ + CDP-1,2-diisoheptadecanoylglycerol  (cytosol)
   Genes: MCX4269400.1

209. 10-methyl-3-oxo-dodecanoyl-ACP:NADP+ oxidoreductase (rxn05372_c0), EC 1.1.1.0
   10-methyl-3-oxo-dodecanoyl-ACP + NADPH + H+ ⇌ 10-methyl-3-hydroxy-dodecanoyl-ACP + NADP  (cytosol)
   Genes: MCX4270073.1 or MCX4268311.1 or MCX4268308.1

210. 12-methyl-3-oxo-tridecanoyl-ACP:NADP+ oxidoreductase (rxn05426_c0), EC 1.1.1.0
   12-methyl-3-oxo-tridecanoyl-ACP + NADPH + H+ ⇌ 12-methyl-3-hydroxy-tridecanoyl-ACP + NADP  (cytosol)
   Genes: MCX4270073.1 or MCX4268311.1 or MCX4268308.1

211. (S)-2-Aceto-2-hydroxybutanoate pyruvate-lyase (carboxylating) (rxn03194_c0), EC 2.2.1.6
   2-Oxobutyrate + 2-Hydroxyethyl-ThPP ⇌ TPP + 2-Aceto-2-hydroxybutanoate  (cytosol)
   Genes: (MCX4268681.1 or MCX4269847.1) and (MCX4268680.1 or MCX4269943.1)

212. rxn04132 (rxn04132_c0)
   5-Hydroxyisourate + H2O → CO2 + H+ + (R)-Allantoin  (cytosol)

213. rxn04133 (rxn04133_c0)
   H2O + 5-Hydroxyisourate → CO2 + H+ + Allantoin  (cytosol)

214. RXN-13329 (rxn23589_c0)
   NH3 + Glyoxalate → Iminoglycine + H2O  (cytosol)

215. O-Succinylbenzoyl-CoA 1,4-dihydroxy-2-naphthoate-lyase (rxn02898_c0), EC 4.1.3.36
   Succinylbenzoyl-CoA → CoA + 1-4-Dihydroxy-2-naphthoate  (cytosol)

216. TECA4S (rxn10197_c0)
   30 UDP-N-acetyl-D-galactosamine + H2O + 30 UDP-glucose → 30 UDP + 30 H+ + 30 UMP + tcam  (cytosol)

217. nitrite Reductase (Ubiquinole-8, periplasm) (rxn13647_c0)
   2 H2O + NH3 + 3 Ubiquinone-8 → 2 H+ + Nitrite + 3 Ubiquinol-8  (cytosol)

218. stearoyl-UDP-glucosyltransferase (monoglucosyl) (rxn10282_c0)
   1,2-Diacyl-sn-glycerol dioctadecanoyl + UDP-glucose → Monoglucosyl-1,2 distearoylglycerol + UDP  (cytosol)

219. stearoyl-UDP-glucosyltransferase (diglucosyl) (rxn10273_c0)
   UDP-glucose + Monoglucosyl-1,2 distearoylglycerol → UDP + Diglucosyl-1,2 distearoylglycerol  (cytosol)

220. stearoyl-lipoteichoic acid synthesis (n=24), linked, unsubstituted (rxn10291_c0), EC 2.7.8.12
   Diglucosyl-1,2 distearoylglycerol + 24 CDPglycerol ⇌ Stearoyllipoteichoic acid (n=24), linked, unsubstituted + 24 CMP + 24 H+  (cytosol)
   Genes: MCX4267487.1

221. stearoyl-lipoteichoic acid synthesis (n=24), linked, N-acetylglucosamine substituted (rxn10309_c0), EC 2.7.8.-
   24 UDP-N-acetylglucosamine + Stearoyllipoteichoic acid (n=24), linked, unsubstituted → 24 UDP + Stearoyllipoteichoic acid (n=24), linked, N-acetyl-D-glucosamine  (cytosol)

222. stearoyl-lipoteichoic acid synthesis (n=24), linked, glucose substituted (rxn10300_c0), EC 2.4.1.52
   24 UDP-glucose + Stearoyllipoteichoic acid (n=24), linked, unsubstituted → 24 UDP + Stearoyllipoteichoic acid (n=24), linked, glucose substituted  (cytosol)

223. diacylglycerol kinase (n-C18:0) (rxn08299_c0), EC 2.7.1.107
   ATP + 1,2-Diacyl-sn-glycerol dioctadecanoyl → ADP + 1,2-dioctadecanoyl-sn-glycerol 3-phosphate  (cytosol)

224. CDP-diacylglycerol synthetase (n-C18:0) (rxn08311_c0), EC 2.7.7.41
   1,2-dioctadecanoyl-sn-glycerol 3-phosphate + CTP → CDP-1,2-dioctadecanoylglycerol + PPi + H+  (cytosol)
   Genes: MCX4269400.1

225. Adenosine 3',5'-bisphosphate 3'-phosphohydrolase (rxn00137_c0), EC 3.1.3.7
   H2O + Adenosine 3-5-bisphosphate → Phosphate + AMP  (cytosol)

226. 4-amino-2-methyl-5-phosphomethylpyrimidine synthetase (rxn10095_c0)
   H2O + AIR → 2 Formate + 4 H+ + 4-Amino-5-phosphomethyl-2-methylpyrimidine  (cytosol)

227. RXN-7678 (rxn30917_c0)
   NADP + Chlorophyll b → NADPH + O2 + 7(1)-Hydroxychlorophyll a  (cytosol)

228. biotin-carboxyl-carrier-protein:carbon-dioxide ligase (ADP-forming) (rxn06672_c0), EC 6.3.4.14
   H2CO3 + Holo-[carboxylase] + ATP → Carboxybiotin-carboxyl-carrier protein + ADP + Phosphate + H+  (cytosol)
   Genes: MCX4269683.1 and MCX4269648.1 and MCX4269681.1

229. Acetyl-CoA:carbon-dioxide ligase (ADP-forming) (rxn06673_c0), EC 6.4.1.2
   Acetyl-CoA + Carboxybiotin-carboxyl-carrier protein → Malonyl-CoA + Holo-[carboxylase]  (cytosol)
   Genes: (MCX4269680.1 or MCX4269263.1) and MCX4269263.1

230. NADH dehydrogenase (menaquinone-8 & 0 protons) (rxn08971_c0), EC 1.6.5.3
   Menaquinone 8 + NADH + H+ → Menaquinol 8 + NAD  (cytosol)
   Genes: MCX4267206.1

231. fumarate reductase (rxn08527_c0), EC 1.3.99.1
   Fumarate + Menaquinol 8 ⇌ Succinate + Menaquinone 8  (cytosol)
   Genes: MCX4267764.1

232. fumarate reductase (rxn08528_c0), EC 1.3.99.1
   Fumarate + 2-Demethylmenaquinol 8 ⇌ Succinate + 2-Demethylmenaquinone 8  (cytosol)
   Genes: MCX4267764.1

233. quinone reductase (rxn08976_c0), EC 1.6.5.2, 1.6.5.3
   2-Demethylmenaquinone 8 + NADH + H+ → 2-Demethylmenaquinol 8 + NAD  (cytosol)
   Genes: MCX4267206.1

234. S-adenosylmethione:2-demethylmenaquinone methyltransferase (rxn10094_c0)
   S-Adenosyl-L-methionine + 2-Demethylmenaquinone 8 → S-Adenosyl-homocysteine + H+ + Menaquinone 8  (cytosol)

235. L-Lactate dehydrogenase (menaquinone) (rxn08793_c0), EC 1.1.2.3
   L-Lactate + Menaquinone 8 → Pyruvate + Menaquinol 8  (cytosol)
   Genes: MCX4268318.1